GCA_000024945.1 (dienerlab/2026_strain_course): 3-chlorocatechol degradation I (ortho)
Organism: an organism or community that the file does not name
3 reactions and 1 gene.

reaction | equation | compartment | EC | gene rule | PMID
3-oxoadipate:NAD+ oxidoreductase | H+ + NADH + Maleylacetate → NAD + 3-Oxoadipate | cytosol | 1.3.1.32 | CP001820_1_1384 | -
3-oxoadipate:NADP+ oxidoreductase | H+ + NADPH + Maleylacetate → NADP + 3-Oxoadipate | cytosol | 1.3.1.32 | CP001820_1_1384 | -
maleylacetate reductase | H+ + NADH + 5-Methylmaleylacetate → NAD + 2-Methyl-3-oxoadipate | cytosol | 1.3.1.32 | CP001820_1_1384 | -